One subsystem of SRR9220565.asm1 (Gibbons-Lab/2021_microbiome_course_data), a genome-scale metabolic model of an organism or community that the file does not name: 20 reactions and 38 genes.
The model file names no subsystems; reactions are grouped by the subsystem or pathway that their identifiers have in BiGG, VMH, KEGG or MetaCyc, so a group may be only a fragment of its pathway.

1. 3-sulfino-alanine transaminase (irreversible), EC 2.6.1.1
   3-Sulfino-L-alanine + 2-Oxoglutarate + H+ <=> 3-Sulfinopyruvate + L-Glutamate  (cytosol)
   Genes: k141_203_47 or k141_29_20 or k141_69_8

2. Alanyl aminopeptidase (cys-gly), EC 3.4.11.1, 3.4.11.2, 3.4.11.23, 3.4.13.-, 3.4.13.18
   Cys Gly + H2O => L-Cysteine + Glycine  (cytosol)
   Genes: k141_113_43 or k141_113_50 or k141_152_45 or k141_199_124 or k141_29_24 or k141_46_99 or (k141_199_124 and k141_208_35)

3. Cysteine Desulfhydrase, EC 4.4.1.1, 4.4.1.28, 4.4.1.8
   L-Cysteine + H2O => Hydrogen sulfide + Ammonium + Pyruvate  (cytosol)
   Genes: k141_102_48 or k141_171_29 or k141_190_113 or k141_61_45 or k141_91_59

4. Cysteine synthase, EC 2.5.1.47, 2.5.1.65
   O-Acetyl-L-serine + Hydrogen sulfide => Acetate + L-Cysteine + H+  (cytosol)
   Genes: k141_38_4 or k141_47_4

5. Cysteine desulfurase
   L-Cysteine <=> L-Alanine + Sulfur  (cytosol)
   Genes: k141_113_50

6. Cysteine transaminase, EC 2.6.1.1, 2.6.1.3
   2-Oxoglutarate + L-Cysteine => L-Glutamate + Mercaptopyruvate  (cytosol)
   Genes: k141_168_20 or k141_203_47 or k141_29_20 or k141_46_21 or k141_69_8

7. 3-mercaptopyruvate sulfurtransferase, EC 2.8.1.2
   Hydrogen cyanide + Mercaptopyruvate => H+ + Pyruvate + Thiocyanate  (cytosol)
   Genes: k141_104_86 or k141_113_41

8. Cysteine synthase, EC 2.5.1.47, 2.5.1.65
   O-Acetyl-L-serine + Hydrogen sulfide => Acetate + L-Cysteine + H+  (cytosol)
   Genes: k141_47_4

9. ASPA2
   3-Sulfino-L-alanine + 2-Oxoglutarate + H+ => 3-Sulfinopyruvate + L-Glutamate  (cytosol)
   Genes: k141_168_20

10. D-cysteine desulfhydrase, EC 4.4.1.15
   D-Cysteine + H2O => Hydrogen sulfide + Ammonium + Pyruvate  (cytosol)
   Genes: k141_102_48

11. Sulfate adenyltransferase, EC 2.7.7.4
   ATP + GTP + H2O + Sulfate => Adenosine 5'-phosphosulfate + GDP + Phosphate + Diphosphate  (cytosol)
   Genes: k141_48_119 and k141_48_120

12. Adenylyl-sulfate kinase, EC 2.7.1.25
   Adenosine 5'-phosphosulfate + ATP => ADP + H+ + 3'-Phosphoadenylyl sulfate  (cytosol)
   Genes: k141_48_118 or k141_48_119 or (k141_48_119 and k141_48_120)

13. Phosphoadenylyl-sulfate reductase (thioredoxin), EC 1.8.4.8
   3'-Phosphoadenylyl sulfate + Reduced thioredoxin => 2 H+ + Adenosine 3',5'-bisphosphate + Sulfite + Oxidized thioredoxin  (cytosol)
   Genes: k141_113_104 or k141_168_22 or k141_181_17 or k141_45_118 or k141_9_16 or (k141_113_104 and k141_181_17) or (k141_181_17 and k141_9_16)

14. 3',5'-bisphosphate nucleotidase, EC 3.1.3.7, 3.1.3.97
   H2O + Adenosine 3',5'-bisphosphate => AMP + Phosphate  (cytosol)
   Genes: k141_199_86 or k141_48_112

15. Sulfite reductase (NADPH2), EC 1.8.1.2
   5 H+ + 3 NADPH + Sulfite => 3 H2O + Hydrogen sulfide + 3 NADP+  (cytosol)
   Genes: k141_181_15 or k141_181_16 or (k141_181_15 and k141_181_16)

16. Phosphoadenylyl-sulfate reductase (glutaredoxin), EC 1.8.4.8
   Glutaredoxin (reduced) + 3'-Phosphoadenylyl sulfate => Glutaredoxin (oxidized) + 2 H+ + Adenosine 3',5'-bisphosphate + Sulfite  (cytosol)
   Genes: k141_181_17 or k141_190_17 or k141_54_12 or k141_61_13 or (k141_10_176 and k141_181_17) or (k141_181_17 and k141_190_17) or (k141_181_17 and k141_54_12) or (k141_181_17 and k141_61_13)

17. Serine O-acetyltransferase, EC 2.3.1.30
   Acetyl-CoA + L-Serine <=> O-Acetyl-L-serine + CoA  (cytosol)
   Genes: k141_190_14

18. Cysteine synthase  Thiosulfate, EC 2.5.1.47, 2.5.1.49, 4.2.99.8
   O-Acetyl-L-serine + Reduced thioredoxin + Thiosulfate => Acetate + L-Cysteine + H+ + Sulfite + Oxidized thioredoxin  (cytosol)
   Genes: k141_38_4 or k141_47_4

19. O-acetyl-L-serine sulfhydrylase, EC 2.5.1.47
   O-Acetyl-L-serine + Thiosulfate => Acetate + S-Sulfo-L-cysteine  (cytosol)
   Genes: k141_171_29 or k141_38_4 or k141_47_4

20. S-sulfo-L-cysteine sulfite lyase
   2 Reduced glutathione + S-Sulfo-L-cysteine => L-Cysteine + Oxidized glutathione + H+ + Sulfite  (cytosol)

Subsystem: Cysteine Metabolism